EMBL GEMs Clostridium pasteurianum DSM 525 ATCC 6013: Arginine and proline metabolism
Organism: Clostridium pasteurianum DSM 525 ATCC 6013
26 reactions and 23 genes.
The model file names no subsystems; reactions are grouped by the subsystem or pathway that their identifiers have in BiGG, VMH, KEGG or MetaCyc, so a group may be only a fragment of its pathway.

reaction | equation | compartment | EC | gene rule | PMID
Acetylornithine transaminase | N2-Acetyl-L-ornithine + 2-Oxoglutarate <=> N-Acetyl-L-glutamate 5-semialdehyde + L-Glutamate | cytosol | 2.6.1.11 | AQ983_RS08000 [WP_003443549_1] or WP_004455178.1 | -
N-acetyl-g-glutamyl-phosphate reductase | N-Acetyl-L-glutamate 5-semialdehyde + Nicotinamide adenine dinucleotide phosphate + Phosphate <=> N-Acetyl-L-glutamyl 5-phosphate + H+ + Nicotinamide adenine dinucleotide phosphate - reduced | cytosol | 1.2.1.38 | argC [WP_003443543_1] | -
N-acetylornithine deacetylase | N-Acetyl-L-glutamate 5-semialdehyde + H2O => Acetate + L-Glutamate 5-semialdehyde | cytosol | - | - | -
L-glutamate 5-semialdehyde dehydratase (spontaneous) | L-Glutamate 5-semialdehyde => 1-Pyrroline-5-carboxylate + H+ + H2O | cytosol | - | none (spontaneous) | -
Pyrroline-5-carboxylate reductase | 1-Pyrroline-5-carboxylate + 2 H+ + Nicotinamide adenine dinucleotide phosphate - reduced => Nicotinamide adenine dinucleotide phosphate + L-Proline | cytosol | 1.5.1.2 | proC [WP_003441687_1] or proC [WP_003447668_1] | -
Pyrroline-5-carboxylate reductase(nadh) | 1-Pyrroline-5-carboxylate + 2 H+ + Nicotinamide adenine dinucleotide - reduced => Nicotinamide adenine dinucleotide + L-Proline | cytosol | 1.5.99.8 | proC [WP_003447668_1] | -
N-acetylglutamate synthase | Acetyl-CoA + L-Glutamate => N-Acetyl-L-glutamate + Coenzyme A + H+ | cytosol | 2.3.1.1 | argJ [WP_003443540_1] | -
Acetylglutamate kinase | N-Acetyl-L-glutamate + ATP => N-Acetyl-L-glutamyl 5-phosphate + ADP | cytosol | 2.7.2.8 | argB [WP_003443546_1] or WP_034829616.1 | -
Glutamate 5-kinase | ATP + L-Glutamate => ADP + L-Glutamate 5-phosphate | cytosol | 2.7.2.11 | proB [WP_003447669_1] | -
Glutamate-5-semialdehyde dehydrogenase | L-Glutamate 5-phosphate + H+ + Nicotinamide adenine dinucleotide phosphate - reduced => L-Glutamate 5-semialdehyde + Nicotinamide adenine dinucleotide phosphate + Phosphate | cytosol | 1.2.1.41 | AQ983_RS18545 [WP_003447670_1] | -
Adenosylmethionine decarboxylase | S-Adenosyl-L-methionine + H+ => S-Adenosylmethioninamine + CO2 | cytosol | 4.1.1.50 | speD [WP_003446859_1] | -
Spermidine synthase | S-Adenosylmethioninamine + Putrescine => 5-Methylthioadenosine + H+ + Spermidine | cytosol | 2.5.1.16 | speE [WP_003443740_1] | -
Methylthioadenosine nucleosidase | 5-Methylthioadenosine + H2O => 5-Methylthio-D-ribose + Adenine | cytosol | 3.2.2.9 | AQ983_RS11725 [WP_003441250_1] or AQ983_RS09080 [WP_003444089_1] | -
Carbamoyl-phosphate synthase (glutamine-hydrolysing) | 2 ATP + L-Glutamine + H2O + Bicarbonate => 2 ADP + Carbamoyl phosphate + L-Glutamate + 2 H+ + Phosphate | cytosol | 6.3.5.5 | carB [WP_003442644_1] and carA [WP_003442647_1] | -
Ornithine carbamoyltransferase | Carbamoyl phosphate + Ornithine <=> L-Citrulline + H+ + Phosphate | cytosol | 2.1.3.3 | argF [WP_003440365_1] | -
Argininosuccinate synthase | L-Aspartate + ATP + L-Citrulline => AMP + N(omega)-(L-Arginino)succinate + H+ + Diphosphate | cytosol | 6.3.4.5 | AQ983_RS07115 [WP_003447343_1] | -
Argininosuccinate lyase | N(omega)-(L-Arginino)succinate <=> L-Arginine + Fumarate | cytosol | 4.3.2.1 | argH [WP_003447342_1] | -
Arginine decarboxylase | L-Arginine + H+ => Agmatine + CO2 | cytosol | 4.1.1.19 | AQ983_RS00570 [WP_003440309_1] or AQ983_RS08200 [WP_003443643_1] | -
Agmatinase | Agmatine + H2O => Putrescine + Urea | cytosol | 3.5.3.11 | - | -
Putrescine Transaminase | 2-Oxoglutarate + Putrescine => 4-Aminobutanal + L-Glutamate | cytosol | 2.6.1.82 | AQ983_RS05730 [WP_003448116_1] | -
Aminobutyraldehyde dehydrogenase | 4-Aminobutanal + H2O + Nicotinamide adenine dinucleotide => 4-Aminobutanoate + 2 H+ + Nicotinamide adenine dinucleotide - reduced | cytosol | 1.2.1.3 | - | -
4-aminobutyrate transaminase | 4-Aminobutanoate + 2-Oxoglutarate => L-Glutamate + Succinic semialdehyde | cytosol | 2.6.1.19 | AQ983_RS05730 [WP_003448116_1] or WP_004455178.1 | -
Succinate-semialdehyde dehydrogenase (NAD) | H2O + Nicotinamide adenine dinucleotide + Succinic semialdehyde => 2 H+ + Nicotinamide adenine dinucleotide - reduced + Succinate | cytosol | 1.2.1.24 | AQ983_RS01380 [WP_003440772_1] or AQ983_RS06830 [WP_003447913_1] | -
Succinate-semialdehyde dehydrogenase (NADP) | H2O + Nicotinamide adenine dinucleotide phosphate + Succinic semialdehyde => 2 H+ + Nicotinamide adenine dinucleotide phosphate - reduced + Succinate | cytosol | 1.2.1.79 | AQ983_RS06830 [WP_003447913_1] | -
Ornithine Decarboxylase | H+ + Ornithine => CO2 + Putrescine | cytosol | 4.1.1.17 | AQ983_RS00570 [WP_003440309_1] or AQ983_RS08200 [WP_003443643_1] | -
Ornithine transaminase | 2-Oxoglutarate + Ornithine => L-Glutamate + L-Glutamate 5-semialdehyde | cytosol | 2.6.1.13 | AQ983_RS08000 [WP_003443549_1] | -